# De Novo Triacylglycerol Biosynthesis TG(i-20:0/8:0/14:0) (PW165649)

Organism: Bos taurus
Category: Metabolic
Propagated by homology from PW041092

## Reactions among these elements
1. Dihydroxyacetone phosphate + NADH => Glycerol 3-phosphate + NAD; catalysed by Glycerol-3-phosphate dehydrogenase [NAD(+)], cytoplasmic (GPD1)
2. Isoeicosanoyl-CoA + Glycerol 3-phosphate => Coenzyme A + LysoPA(i-20:0/0:0); catalysed by Glycerol-3-phosphate acyltransferase (GNPAT)
3. LysoPA(i-20:0/0:0) + Octanoyl-CoA => Coenzyme A + PA(i-20:0/8:0); catalysed by 1-Acyl-sn-glycerol-3-phosphate acyltransferase
4. PA(i-20:0/8:0) + Water => DG(i-20:0/8:0/0:0) + Phosphate; catalysed by Phosphatidate phosphatase
5. DG(i-20:0/8:0/0:0) + Tetradecanoyl-CoA  => TG(i-20:0/8:0/14:0) + Coenzyme A; catalysed by Diacylglycerol O-acyltransferase

## Proteins
Glycerol-3-phosphate dehydrogenase [NAD(+)], cytoplasmic (GPD1, Q5EA88)

## Metabolites
Coenzyme A; DG(i-20:0/8:0/0:0); Dihydroxyacetone phosphate; Glycerol 3-phosphate; Hydrogen Ion; Isoeicosanoyl-CoA; LysoPA(i-20:0/0:0); NAD; NADH; Octanoyl-CoA; PA(i-20:0/8:0); Phosphate; Tetradecanoyl-CoA ; TG(i-20:0/8:0/14:0); Water

## Description
A triglyceride (TG, triacylglycerol, TAG, or triacylglyceride) is an ester derived from glycerol and three fatty acids. Triglycerides are the main constituents of body fat in humans and other animals, as well as vegetable fat. They are also present in the blood to enable the bidirectional transference of adipose fat and blood glucose from the liver, and are a major component of human skin oils. (Wikipedia) De novo biosynthesis of triglycerides is also known as the phosphatidic acid pathway, and it is mainly associated with the liver and adipose tissue. All membrane-localized enzymes are coloured dark green in the image. First, dihydroxyacetone phosphate (or glycerone phosphate) from glycolysis is used by the cytosolic enzyme glycerol-3-phosphate dehydrogenase [NAD(+)] to synthesize sn-glycerol 3-phosphate. Second, the mitochondrial outer membrane enzyme glycerol-3-phosphate acyltransferase esterifies an acyl-group to the sn-1 position of sn-glycerol 3-phosphate to form 1-acyl-sn-glycerol 3-phosphate (lysophosphatidic acid or LPA). The next three steps are localized to the endoplasmic reticulum membrane. The enzyme 1-acyl-sn-glycerol-3-phosphate acyltransferase converts LPA into phosphatidic acid (1,2-diacyl-sn-glycerol 3-phosphate) by esterifying an acyl-group to the sn-2 position of the glycerol backbone. Next, magnesium-dependent phosphatidate phosphatase catalyzes the conversion of phosphatidic acid into diacylglycerol. Last, the enzyme diacylglycerol O-acyltransferase synthesizes triacylglycerol from diacylglycerol and a fatty acyl-CoA.